' in Pseudomonas aeruginosa PAO1
Subsystem of Integrated_model_2008_MOPS_acetate_lb1000_GPR_C0605_bio080 (medeirosfilho1/Integration-paeruginosa), a genome-scale metabolic model of Pseudomonas aeruginosa PAO1. It holds 1 reaction.
The model file names no subsystems; reactions are grouped by the subsystem or pathway that their identifiers have in BiGG, VMH, KEGG or MetaCyc, so a group may be only a fragment of its pathway.

Boundary reactions, cytosol, closed by default: Nicotinamide adenine dinucleotide - reduced.